Lactobacillus buchneri NRRL B-30929 (jmcamza/biotech-strains-gems): 4 hydroxyphenylacetate catabolism
Organism: an organism or community that the file does not name
4 reactions and 1 gene.
The model file names no subsystems; reactions are grouped by the subsystem or pathway that their identifiers have in BiGG, VMH, KEGG or MetaCyc, so a group may be only a fragment of its pathway.

1. 4 hydroxyphenylacetate 3 monooxygenase FADH2, EC 1.14.14.9
   FADH2 + O2 + 4-Hydroxyphenylacetate => FAD + H2O + 3-4-Dihydroxyphenylacetate  (cytosol)

2. 3 4 dihydroxyphenylacetate 2 3 dioxygenase, EC 1.13.11.15
   O2 + 3-4-Dihydroxyphenylacetate => H+ + 2-Hydroxy-5-carboxymethylmuconate-Semialdehyde  (cytosol)

3. 5 carboxymethyl 2 hydroxymuconate delta isomerase, EC 5.3.3.10
   5-Carboxymethyl-2-hydroxymuconate => 5-Carboxy-2-oxohept-3-enedioate  (cytosol)

4. 5 carboxy 2 oxohept 3 enedioate decarboxylation
   H+ + 5-Carboxy-2-oxohept-3-enedioate => CO2 + 2-Hydroxyhepta-2-4-dienedioate  (cytosol)
   Genes: WP_013728768.1